One carbon pool by folate in an organism or community that the file does not name
Subsystem of SRR9220387.asm1 (Gibbons-Lab/2021_microbiome_course_data), a genome-scale metabolic model of an organism or community that the file does not name. It holds 3 reactions and 5 genes.
The model file names no subsystems; reactions are grouped by the subsystem or pathway that their identifiers have in BiGG, VMH, KEGG or MetaCyc, so a group may be only a fragment of its pathway.

- 7,8-Dihydrofolate + H+ + NADH => NAD+ + 5,6,7,8-Tetrahydrofolate in the cytosol. Dihydrofolate reductase (NAD+) (EC 1.5.1.3), encoded by k141_37_166 or k141_44_88.
- S Aminomethyldihydrolipoylprotein CH6NS2X + 5,6,7,8-Tetrahydrofolate => Dihydrolipolprotein H2S2X + 5,10-Methylenetetrahydrofolate + Ammonium in the cytosol. Glycine cleavage complex (EC 2.1.2.10), encoded by k141_39_68 or (k141_39_67 and k141_39_68).
- N1-(5-Phospho-D-ribosyl)glycinamide + H2O + 5,10-Methenyltetrahydrofolate => N2-Formyl-N1-(5-phospho-D-ribosyl)glycinamide + 2 H+ + 5,6,7,8-Tetrahydrofolate in the cytosol. FGFT_1, encoded by k141_89_219.

Genes: k141_37_166, k141_44_88, k141_89_219, k141_39_68, k141_39_67